Cholesterol metabolism in Streptococcus pneumoniae SPN061370
Subsystem of AGORA2 Streptococcus pneumoniae SPN061370, a genome-scale metabolic model of Streptococcus pneumoniae SPN061370, version 2.01. It holds 3 reactions and 2 genes.

1. Dimethylallyltranstransferase, EC 2.5.1.1
   Dimethylallyl diphosphate + Isopentenyl diphosphate → Geranyl diphosphate + Diphosphate  (cytosol)
   Genes: unknown genes and SPN061370_RS10245 and unknown gene

2. Geranyltranstransferase, EC 2.5.1.10
   Geranyl diphosphate + Isopentenyl diphosphate → Farnesyl diphosphate + Diphosphate  (cytosol)
   Genes: unknown genes and SPN061370_RS10245

3. Farnesyltranstransferase (Trans, Trans, Cis-Geranylgeranyl Diphosphate-Generating), EC 2.5.1.-
   Farnesyl diphosphate + Isopentenyl diphosphate → Diphosphate + trans,trans,cis-Geranylgeranyl diphosphate  (cytosol)
   Genes: SPN061370_RS05580